AGORA2 Escherichia coli 541 1: Vitamin B6 metabolism
Organism: Escherichia coli 541 1
15 reactions and 20 genes.

reaction | equation | compartment | EC | gene rule | PMID
Erythrose 4-phosphate dehydrogenase | D-Erythrose 4-phosphate + H2O + NAD+ ⇌ 4-Phospho-D-erythronate + 2 H+ + NADH | cytosol | 1.2.1.72 | 752786.3.1601.peg | -
Erythronate 4-phosphate (4per) dehydrogenase | 4-Phospho-D-erythronate + NAD+ ⇌ H+ + NADH + 2-Oxo-3-hydroxy-4-phosphobutanoate | cytosol | 1.1.1.290 | 752786.3.4355_3.peg or 752786.3.683_4.peg | -
O-Phospho-4-hydroxy-L-threonine:2-oxoglutarate aminotransferase | L-glutamate + 2-Oxo-3-hydroxy-4-phosphobutanoate ⇌ 2-Oxoglutarate + O-Phospho-4-hydroxy-L-threonine | cytosol | 2.6.1.52 | 752786.3.2068.peg | -
4-Hydroxy-L-threonine synthase | H2O + O-Phospho-4-hydroxy-L-threonine → 4-Hydroxy-L-threonine + phosphate | cytosol | 4.2.3.1 | EC5411_RS09600 or WP_000781064.1 | -
NAD-dependent threonine 4-phosphate dehydrogenase | NAD+ + O-Phospho-4-hydroxy-L-threonine ⇌ 2-Amino-3-oxo-4-phosphonooxybutyrate + H+ + NADH | cytosol | 1.1.1.262 | 752786.3.2887_6.peg | -
4-hydroxythreonine-4-phosphate dehydrogenase | 2-Amino-3-oxo-4-phosphonooxybutyrate + H+ → 3-Amino-2-oxopropyl phosphate + CO2 | cytosol | 1.1.1.262 | WP_000241259.1 or EC5411_RS09820 | -
pyridoxine 5-phosphate synthase | 3-Amino-2-oxopropyl phosphate + 1-deoxy-D-xylulose 5-phosphate → 2 H2O + H+ + Pyridoxine 5-phosphate + phosphate | cytosol | 2.6.99.2 | 752786.3.4582.peg | -
Pyridoxine 5-Phosphate Oxidase | O2 + Pyridoxine 5-phosphate → Hydrogen peroxide + Pyridoxal 5-phosphate | cytosol | 1.4.3.5 | 752786.3.3663.peg | -
Pyridoxal 5-Phosphate Phosphatase | H2O + Pyridoxal 5-phosphate → phosphate + Pyridoxal | cytosol | 3.1.3.74 | 752786.3.2258_16.peg | -
Pyridoxal Kinase | ATP + Pyridoxal → ADP + H+ + Pyridoxal 5-phosphate | cytosol | 2.7.1.35 | 752786.3.3661_11.peg or 752786.3.4435_11.peg | -
pyridoxine 5-phosphate oxidase (anaerboic | NAD+ + Pyridoxine 5-phosphate → H+ + NADH + Pyridoxal 5-phosphate | cytosol | 1.4.3.5 | - | -
4-(phosphonooxy)threonine:NAD oxidoreductase | NAD+ + O-Phospho-4-hydroxy-L-threonine ⇌ 3-Amino-2-oxopropyl phosphate + CO2 + NADH | cytosol | - | EC5411_RS09820 or WP_000241259.1 | -
Pyridoxamine Kinase | ATP + Pyridoxamine → ADP + H+ + Pyridoxamine 5-phosphate | cytosol | 2.7.1.35 | (WP_000789751.1 or EC5411_RS02325 or EC5411_RS06070) or (WP_000241660.1 or EC5411_RS09595) | -
Pyridoxamine 5-Phosphate Oxidase | H2O + O2 + Pyridoxamine 5-phosphate → Hydrogen peroxide + Ammonium + Pyridoxal 5-phosphate | cytosol | 1.4.3.5 | EC5411_RS06060 | -
Pyridoxine Kinase | ATP + Pyridoxine → ADP + H+ + Pyridoxine 5-phosphate | cytosol | 2.7.1.35 | (EC5411_RS06070 or WP_000789751.1 or EC5411_RS02325) or (WP_000241660.1 or EC5411_RS09595) | -